# Protein export - Sulfobacillus acidophilus DSM 10332
KEGG pathway sap03060
Organism: Sulfobacillus acidophilus DSM 10332 (Prokaryotes > Bacteria > Clostridia > Sulfobacillus)
Genes are placed on KEGG's reference pathway by orthology. The organism may not use every step.
Class: Genetic Information Processing > Folding, sorting and degradation

The protein export is the active transport of proteins from the cytoplasm to the exterior of the cell, or to the periplasmic compartment in Gram-negative bacteria. The sec dependent pathway is the general protein export system that transports newly synthesized proteins into or across the cell membrane. The translocation channel is formed from a conserved trimeric membrane protein complex, called the Sec61/SecY complex. The twin-arginine translocation (Tat) pathway is another protein transport system that transports folded proteins in bacteria, archaea, and chloroplasts. Many Tat systems comprise three functionally different membrane proteins, TatA, TatB, and TatC, but TatA and TatE seem to have overlapping functions, with TatA having by far the more important role.

Genes:
- Sulac_0307: preprotein translocase, SecY subunit [K03076]
- Sulac_0262: preprotein translocase, SecE subunit [K03073]
- Sulac_0749: preprotein translocase, SecG subunit [K03075]
- Sulac_1536: protein-export membrane protein SecD [K03072]
- Sulac_1537: protein translocase subunit secF [K03074]
- Sulac_1409: protein translocase subunit yajC [K03210]
- Sulac_3522: membrane protein insertase, YidC/Oxa1 family [K03217]
- Sulac_2815: Protein translocase subunit secA [K03070; EC 7.4.2.8]
- Sulac_2422: signal recognition particle subunit FFH/SRP54 (srp54) [K03106; EC 3.6.5.4]
- Sulac_R0007: RNA component of signal recognition particle [K01983]
- Sulac_2426: signal recognition particle-docking protein FtsY [K03110]
- Sulac_3409: arsenite efflux ATP-binding protein ArsA [K01551; EC 7.3.2.7, 7.3.-.-]
- Sulac_3410: arsenite-activated ATPase ArsA [K01551; EC 7.3.2.7, 7.3.-.-]
- Sulac_1098: Sec-independent protein translocase protein tatA/E-like protein [K03116]
- Sulac_2114: Sec-independent protein translocase protein tatA/E-like protein [K03116]
- Sulac_3395: Sec-independent protein translocase protein tatA/E-like protein [K03116]
- Sulac_3615: Sec-independent protein translocase protein tatA/E-like protein [K03116]
- Sulac_1327: Sec-independent protein translocase TatC [K03118]
- Sulac_3400: Sec-independent protein translocase TatC [K03118]
- Sulac_2417: signal peptidase I [K03100; EC 3.4.21.89]
- Sulac_1460: signal peptidase II [K03101; EC 3.4.23.36]
